Murein Biosynthesis in an organism or community that the file does not name
Subsystem of iABA974 (AzizBenA/iABA974_SoF1_GEM), a genome-scale metabolic model of an organism or community that the file does not name. It holds 15 reactions and 11 genes.
The model file names no subsystems; reactions are grouped by the subsystem or pathway that their identifiers have in BiGG, VMH, KEGG or MetaCyc, so a group may be only a fragment of its pathway.

- 2 Undecaprenyl-diphospho-N-acetylmuramoyl-(N-acetylglucosamine)-L-ala-D-glu-meso-2,6-diaminopimeloyl-D-ala-D-ala [cytosol] → 2 H+ [cytosol] + Two linked disacharide pentapeptide murein units (uncrosslinked, middle of chain) [periplasm] + 2 Undecaprenyl diphosphate [cytosol]. Murein polymerizing transglycosylase, encoded by AAFOLC_02740 or AAFOLC_04810 or AAFOLC_06170 or AAFOLC_17365 or AAFOLC_20035 or (AAFOLC_03465 and AAFOLC_06170) or (AAFOLC_06170 and AAFOLC_11520) or (AAFOLC_06170 and AAFOLC_20035) or (AAFOLC_03465 and AAFOLC_06170 and AAFOLC_11520) or (AAFOLC_03465 and AAFOLC_06170 and AAFOLC_20035).
- Two linked disacharide pentapeptide murein units (uncrosslinked, middle of chain) → D-Alanine + Two disacharide linked murein units, pentapeptide crosslinked tetrapeptide (A2pm->D-ala) (middle of chain) in the periplasm. Murein crosslinking transpeptidase 1A:(A2pm->D-ala) (periplasm), no gene assigned.
- H2O + Two disacharide linked murein units, pentapeptide crosslinked tetrapeptide (A2pm->D-ala) (middle of chain) → D-Alanine + Two disacharide linked murein units, tetrapeptide corsslinked tetrapeptide (A2pm->D-ala) (middle of chain) in the periplasm. Murein D,D-carboxypeptidase (murein5px4p) (periplasm) (EC 3.4.16.4), encoded by AAFOLC_00920 or AAFOLC_13325 or AAFOLC_15385.
- H2O + Two disacharide linked murein units, pentapeptide crosslinked tetrapeptide (A2pm->D-ala) (middle of chain) → D-Alanyl-D-alanine + Two disacharide linked murein units, tripeptide crosslinked tetrapeptide (A2pm->D-ala) (middle of chain) in the periplasm. Murein L,D-carboxypeptidase (murein5px4p) (periplasm) (EC 3.4.17.13), encoded by AAFOLC_01225.
- Two linked disacharide pentapeptide murein units (uncrosslinked, middle of chain) → D-Alanyl-D-alanine + Two disacharide linked murein units, pentapeptide corsslinked tripeptide (A2pm->A2pm) (middle of chain) in the periplasm. Murein crosslinking transpeptidase 1B:(A2pm->A2pm) (periplasm), encoded by AAFOLC_01225.
- H2O + Two disacharide linked murein units, pentapeptide corsslinked tripeptide (A2pm->A2pm) (middle of chain) → D-Alanyl-D-alanine + Two disacharide linked murein units, tripeptide crosslinked tripeptide (A2pm->A2pm) (middle of chain) in the periplasm. Murein L,D-carboxypeptidase (murein5px3p) (periplasm) (EC 3.4.17.13), encoded by AAFOLC_01225.
- H2O + Two linked disacharide pentapeptide murein units (uncrosslinked, middle of chain) → D-Alanine + Two linked disacharide pentapeptide and tetrapeptide murein units (uncrosslinked, middle of chain) in the periplasm. Murein D,D-carboxypeptidase (murein5p5p) (periplasm) (EC 3.4.16.4), encoded by AAFOLC_00920 or AAFOLC_13325 or AAFOLC_15385.
- H2O + Two linked disacharide pentapeptide and tetrapeptide murein units (uncrosslinked, middle of chain) → D-Alanine + Two linked disacharide tetrapeptide murein units (uncrosslinked, middle of chain) in the periplasm. Murein D,D-carboxypeptidase (murein5p4p) (periplasm) (EC 3.4.16.4), encoded by AAFOLC_00920 or AAFOLC_13325 or AAFOLC_15385.
- H2O + Two linked disacharide tetrapeptide murein units (uncrosslinked, middle of chain) → D-Alanine + Two linked disacharide tetrapeptide and tripeptide murein units (uncrosslinked, middle of chain) in the periplasm. Murein L,D-carboxypeptidase (murein4p4p) (periplasm) (EC 3.4.17.13), encoded by AAFOLC_01225.
- H2O + Two linked disacharide tetrapeptide and tripeptide murein units (uncrosslinked, middle of chain) → D-Alanine + Two linked disacharide tripeptide murein units (uncrosslinked, middle of chain) in the periplasm. Murein L,D-carboxypeptidase (murein4p3p) (periplasm) (EC 3.4.17.13), encoded by AAFOLC_01225.
- H2O + Two linked disacharide pentapeptide murein units (uncrosslinked, middle of chain) → D-Alanyl-D-alanine + Two linked disacharide pentapeptide and tripeptide murein units (uncrosslinked, middle of chain) in the periplasm. Murein L,D-carboxypeptidase (murein5p5p) (periplasm) (EC 3.4.17.13), encoded by AAFOLC_01225.
- H2O + Two linked disacharide pentapeptide and tripeptide murein units (uncrosslinked, middle of chain) → D-Alanine + Two linked disacharide tetrapeptide and tripeptide murein units (uncrosslinked, middle of chain) in the periplasm. Murein D,D-carboxypeptidase (murein5p3p) (periplasm) (EC 3.4.16.4), encoded by AAFOLC_00920 or AAFOLC_13325 or AAFOLC_15385.
- Two linked disacharide pentapeptide murein units (uncrosslinked, middle of chain) [periplasm] + Undecaprenyl-diphospho-N-acetylmuramoyl-(N-acetylglucosamine)-L-ala-D-glu-meso-2,6-diaminopimeloyl-D-ala-D-ala [cytosol] → H+ [cytosol] + Three linked disacharide pentapeptide murein units (uncrosslinked, middle of chain) [periplasm] + Undecaprenyl diphosphate [cytosol]. Murein polymerizing transglycosylase 2 (three linked units), encoded by AAFOLC_06170 or AAFOLC_20035 or (AAFOLC_03465 and AAFOLC_06170) or (AAFOLC_06170 and AAFOLC_11520) or (AAFOLC_06170 and AAFOLC_20035) or (AAFOLC_03465 and AAFOLC_06170 and AAFOLC_11520) or (AAFOLC_03465 and AAFOLC_06170 and AAFOLC_20035).
- Three linked disacharide pentapeptide murein units (uncrosslinked, middle of chain) → 2 D-Alanine + Three disacharide linked murein units (pentapeptide crosslinked tetrapeptide (A2pm->D-ala) tetrapeptide corsslinked tetrapeptide (A2pm->D-ala)) (middle of chain) in the periplasm. Murein crosslinking transpeptidase 1A:(A2pm->D-ala) (periplasm), no gene assigned.
- H2O + Three disacharide linked murein units (pentapeptide crosslinked tetrapeptide (A2pm->D-ala) tetrapeptide corsslinked tetrapeptide (A2pm->D-ala)) (middle of chain) → D-Alanine + Three disacharide linked murein units (tetrapeptide crosslinked tetrapeptide (A2pm->D-ala) & tetrapeptide corsslinked tetrapeptide (A2pm->D-ala)) (middle of chain) in the periplasm. Murein D,D-carboxypeptidase (murein5px4px4p) (periplasm) (EC 3.4.16.4), encoded by AAFOLC_00920 or AAFOLC_13325 or AAFOLC_15385.

Genes: AAFOLC_01225, AAFOLC_00920, AAFOLC_13325, AAFOLC_15385, AAFOLC_02740, AAFOLC_04810, AAFOLC_06170, AAFOLC_17365, AAFOLC_20035, AAFOLC_03465, AAFOLC_11520